EMBL GEMs Prevotella nigrescens ATCC 33563: Starch metabolism
Organism: Prevotella nigrescens ATCC 33563
3 reactions and 2 genes.
The model file names no subsystems; reactions are grouped by the subsystem or pathway that their identifiers have in BiGG, VMH, KEGG or MetaCyc, so a group may be only a fragment of its pathway.

reaction | equation | compartment | EC | gene rule | PMID
AMYe: Starch hydrolysis by alpha-1,4-amylase and alpha-1,6 pullulanase | 499 H2O + Starch n=1200 repeat units (300 repeat units amylose, 900 repeat units amylopectin, corresponds to potatoe starch) => 100 D-Glucose + 100 Maltose + 300 Maltotriose | extracellular space | - | WP_004367345.1 and WP_004367346.1 | -
AMYLe: Amylose hydrolysis by alpha-1,4-amylase | 199 H2O + Amylose (n=300 repeat units, alpha-1,4-glc) => 100 D-Glucose + 100 Maltose | extracellular space | - | WP_004367345.1 | -
PULLe: Pullulane hydrolysis by alpha-1,6 pullulanase and ? | 399 H2O + Pullulan (n=1200 repeat units, alpha-1,4 and alph-1,6 bounds) => 400 Maltotriose | extracellular space | - | WP_004367346.1 | -